Pyrimidine metabolism in an organism or community that the file does not name
Subsystem of Pseudomonas_E_iridis_S35_bc30__testmultiplegenomes_RAST_fbamodel_SEED_model (TheMEMOLab/SalmonMicrobialGenomeAtlas_SMGA), a genome-scale metabolic model of an organism or community that the file does not name. It holds 45 reactions and 36 genes.
The model file names no subsystems; reactions are grouped by the subsystem or pathway that their identifiers have in BiGG, VMH, KEGG or MetaCyc, so a group may be only a fragment of its pathway.

reaction | equation | compartment | EC | gene rule | PMID
ATP:CMP phosphotransferase | ATP + CMP + H+ <=> ADP + CDP | cytosol_0 | 2.7.4.14, 2.7.4.25 | Pseudomonas_E_iridis_S35_bc30__testmultiplegenomes.RAST.CDS.1474 | -
CDP phosphohydrolase | H2O + CDP => Phosphate + CMP + 2 H+ | cytosol_0 | 3.6.1.5, 3.6.1.6 | Pseudomonas_E_iridis_S35_bc30__testmultiplegenomes.RAST.CDS.5197 | -
2'-Deoxycytidine diphosphate:oxidized-thioredoxin 2'-oxidoreductase | CDP + trdrd => H2O + dCDP + trdox | cytosol_0 | 1.17.4.1 | Pseudomonas_E_iridis_S35_bc30__testmultiplegenomes.RAST.CDS.1218 or Pseudomonas_E_iridis_S35_bc30__testmultiplegenomes.RAST.CDS.1287 | -
ATP dCDP phosphotransferase | ATP + dCDP <=> ADP + dCTP | cytosol_0 | 2.7.4.6 | Pseudomonas_E_iridis_S35_bc30__testmultiplegenomes.RAST.CDS.893 | -
dCTP aminohydrolase | H2O + H+ + dCTP => NH3 + dUTP | cytosol_0 | 3.5.4.13 | Pseudomonas_E_iridis_S35_bc30__testmultiplegenomes.RAST.CDS.4280 | -
ATP dUDP phosphotransferase | ATP + dUDP <=> ADP + dUTP | cytosol_0 | 2.7.4.6 | Pseudomonas_E_iridis_S35_bc30__testmultiplegenomes.RAST.CDS.893 | -
dUTP nucleotidohydrolase | H2O + dUTP => PPi + 2 H+ + dUMP | cytosol_0 | 3.6.1.19, 3.6.1.23 | Pseudomonas_E_iridis_S35_bc30__testmultiplegenomes.RAST.CDS.5732 | -
ATP dUMP phosphotransferase | ATP + H+ + dUMP <=> ADP + dUDP | cytosol_0 | 2.7.4.4, 2.7.4.9 | Pseudomonas_E_iridis_S35_bc30__testmultiplegenomes.RAST.CDS.1389 | -
2 Deoxyuridine 5 monophosphate phosphohydrolase | H2O + dUMP => Phosphate + Deoxyuridine | cytosol_0 | 3.1.3.5 | Pseudomonas_E_iridis_S35_bc30__testmultiplegenomes.RAST.CDS.4357 or Pseudomonas_E_iridis_S35_bc30__testmultiplegenomes.RAST.CDS.4357 or Pseudomonas_E_iridis_S35_bc30__testmultiplegenomes.RAST.CDS.1534 or (Pseudomonas_E_iridis_S35_bc30__testmultiplegenomes.RAST.CDS.2217 or Pseudomonas_E_iridis_S35_bc30__testmultiplegenomes.RAST.CDS.4357 or Pseudomonas_E_iridis_S35_bc30__testmultiplegenomes.RAST.CDS.19) | -
5,10-Methylenetetrahydrofolate:dUMP C-methyltransferase | 5-10-Methylenetetrahydrofolate + dUMP => dTMP + Dihydrofolate | cytosol_0 | 2.1.1.45 | Pseudomonas_E_iridis_S35_bc30__testmultiplegenomes.RAST.CDS.99 | -
Thymidylate 5'-phosphohydrolase | H2O + dTMP => Phosphate + Thymidine | cytosol_0 | 3.1.3.35, 3.1.3.5 | (Pseudomonas_E_iridis_S35_bc30__testmultiplegenomes.RAST.CDS.19 or Pseudomonas_E_iridis_S35_bc30__testmultiplegenomes.RAST.CDS.4357 or Pseudomonas_E_iridis_S35_bc30__testmultiplegenomes.RAST.CDS.2217) or Pseudomonas_E_iridis_S35_bc30__testmultiplegenomes.RAST.CDS.1534 or Pseudomonas_E_iridis_S35_bc30__testmultiplegenomes.RAST.CDS.4357 | -
thymidine phosphate deoxy alpha D ribosyltransferase | Phosphate + Thymidine <=> Thymine + deoxyribose-1-phosphate | cytosol_0 | 2.4.2.2, 2.4.2.4 | Pseudomonas_E_iridis_S35_bc30__testmultiplegenomes.RAST.CDS.4717 | -
ATP:dTMP phosphotransferase | ATP + H+ + dTMP <=> ADP + dTDP | cytosol_0 | 2.7.4.12, 2.7.4.13, 2.7.4.9 | Pseudomonas_E_iridis_S35_bc30__testmultiplegenomes.RAST.CDS.1389 | -
ATP dTDP phosphotransferase | ATP + dTDP <=> ADP + TTP | cytosol_0 | 2.7.4.6 | Pseudomonas_E_iridis_S35_bc30__testmultiplegenomes.RAST.CDS.893 | -
ATP dCMP phosphotransferase | ATP + H+ + dCMP <=> ADP + dCDP | cytosol_0 | 2.7.4.14, 2.7.4.25 | Pseudomonas_E_iridis_S35_bc30__testmultiplegenomes.RAST.CDS.1474 | -
NADPH oxidized thioredoxin oxidoreductase | NADPH + H+ + trdox <=> NADP + trdrd | cytosol_0 | 1.6.4.5, 1.8.1.9 | Pseudomonas_E_iridis_S35_bc30__testmultiplegenomes.RAST.CDS.4099 or Pseudomonas_E_iridis_S35_bc30__testmultiplegenomes.RAST.CDS.4615 | -
2 Deoxyuridine 5 diphosphate oxidized thioredoxin 2 oxidoreductase | UDP + trdrd => H2O + dUDP + trdox | cytosol_0 | 1.17.4.1 | Pseudomonas_E_iridis_S35_bc30__testmultiplegenomes.RAST.CDS.1218 or Pseudomonas_E_iridis_S35_bc30__testmultiplegenomes.RAST.CDS.1287 | -
ATP CDP phosphotransferase | ATP + CDP <=> ADP + CTP | cytosol_0 | 2.7.4.6 | Pseudomonas_E_iridis_S35_bc30__testmultiplegenomes.RAST.CDS.893 | -
CTP aminohydrolase | H2O + CTP + H+ => NH3 + UTP | cytosol_0 | 3.5.4.13 | Pseudomonas_E_iridis_S35_bc30__testmultiplegenomes.RAST.CDS.4280 | -
Uridine triphosphate pyrophosphohydrolase | H2O + UTP => PPi + 2 H+ + UMP | cytosol_0 | 3.6.1.19, 3.6.1.8 | Pseudomonas_E_iridis_S35_bc30__testmultiplegenomes.RAST.CDS.1317 | -
Uridine 5'-monophosphate phosphohydrolase | H2O + UMP => Phosphate + Uridine | cytosol_0 | 3.1.3.5 | (Pseudomonas_E_iridis_S35_bc30__testmultiplegenomes.RAST.CDS.4357 or Pseudomonas_E_iridis_S35_bc30__testmultiplegenomes.RAST.CDS.19 or Pseudomonas_E_iridis_S35_bc30__testmultiplegenomes.RAST.CDS.2217) or Pseudomonas_E_iridis_S35_bc30__testmultiplegenomes.RAST.CDS.1534 or Pseudomonas_E_iridis_S35_bc30__testmultiplegenomes.RAST.CDS.4357 | -
ATP UMP phosphotransferase | ATP + H+ + UMP <=> ADP + UDP | cytosol_0 | 2.7.4.14, 2.7.4.22, 2.7.4.4 | Pseudomonas_E_iridis_S35_bc30__testmultiplegenomes.RAST.CDS.4385 | -
UTP L glutamine amido ligase ADP forming | H2O + ATP + L-Glutamine + UTP => ADP + Phosphate + L-Glutamate + CTP + 2 H+ | cytosol_0 | 6.3.4.2 | Pseudomonas_E_iridis_S35_bc30__testmultiplegenomes.RAST.CDS.4367 | -
CTP diphosphohydrolase diphosphate forming | H2O + CTP => PPi + CMP + 2 H+ | cytosol_0 | 3.6.1.-, 3.6.1.65, 3.6.1.8 | Pseudomonas_E_iridis_S35_bc30__testmultiplegenomes.RAST.CDS.1317 | -
UTP:ammonia ligase(ADP-forming) | ATP + NH3 + UTP => ADP + Phosphate + CTP + 2 H+ | cytosol_0 | 6.3.4.2 | Pseudomonas_E_iridis_S35_bc30__testmultiplegenomes.RAST.CDS.4367 | -
ATP UDP phosphotransferase | ATP + UDP <=> ADP + UTP | cytosol_0 | 2.7.4.6 | Pseudomonas_E_iridis_S35_bc30__testmultiplegenomes.RAST.CDS.893 | -
ATP 2 deoxy 5 hydroxymethylcytidine 5 diphosphate phosphotransferase | ATP + 2'-Deoxy-5-hydroxymethylcytidine-5'-diphosphate => ADP + 2'-Deoxy-5-hydroxymethylcytidine-5'-triphosphate | cytosol_0 | 2.7.4.6 | Pseudomonas_E_iridis_S35_bc30__testmultiplegenomes.RAST.CDS.893 | -
2'-Deoxycytidine 5'-monophosphate phosphohydrolase | H2O + dCMP => Phosphate + Deoxycytidine | cytosol_0 | 3.1.3.-, 3.1.3.5 | Pseudomonas_E_iridis_S35_bc30__testmultiplegenomes.RAST.CDS.4357 or Pseudomonas_E_iridis_S35_bc30__testmultiplegenomes.RAST.CDS.1534 or (Pseudomonas_E_iridis_S35_bc30__testmultiplegenomes.RAST.CDS.2217 or Pseudomonas_E_iridis_S35_bc30__testmultiplegenomes.RAST.CDS.4357 or Pseudomonas_E_iridis_S35_bc30__testmultiplegenomes.RAST.CDS.19) | -
Orotidine 5 phosphate diphosphate phospho alpha D ribosyl transferase | PRPP + Orotate => PPi + H+ + Orotidylic acid | cytosol_0 | 2.4.2.10 | Pseudomonas_E_iridis_S35_bc30__testmultiplegenomes.RAST.CDS.5729 | -
orotidine 5 phosphate carboxy lyase UMP forming | H+ + Orotidylic acid => CO2 + UMP | cytosol_0 | 4.1.1.23 | Pseudomonas_E_iridis_S35_bc30__testmultiplegenomes.RAST.CDS.1341 | -
(S)-Dihydroorotate amidohydrolase | H2O + S-Dihydroorotate <=> H+ + N-Carbamoyl-L-aspartate | cytosol_0 | 3.5.2.3 | Pseudomonas_E_iridis_S35_bc30__testmultiplegenomes.RAST.CDS.989 or Pseudomonas_E_iridis_S35_bc30__testmultiplegenomes.RAST.CDS.161 or Pseudomonas_E_iridis_S35_bc30__testmultiplegenomes.RAST.CDS.5614 | -
5,6-Dihydrouracil:NAD+ oxidoreductase | NAD + Hydrouracil <=> NADH + H+ + Uracil | cytosol_0 | 1.3.1.1 | Pseudomonas_E_iridis_S35_bc30__testmultiplegenomes.RAST.CDS.3163 or Pseudomonas_E_iridis_S35_bc30__testmultiplegenomes.RAST.CDS.3162 | -
UMP diphosphate phospho alpha D ribosyltransferase | Uracil + PRPP => PPi + H+ + UMP | cytosol_0 | 2.4.2.9 | Pseudomonas_E_iridis_S35_bc30__testmultiplegenomes.RAST.CDS.757 and Pseudomonas_E_iridis_S35_bc30__testmultiplegenomes.RAST.CDS.164 | -
Cytidine-5'-monophosphate phosphohydrolase | H2O + CMP => Phosphate + Cytidine | cytosol_0 | 3.1.3.5, 3.1.3.91 | (Pseudomonas_E_iridis_S35_bc30__testmultiplegenomes.RAST.CDS.4357 or Pseudomonas_E_iridis_S35_bc30__testmultiplegenomes.RAST.CDS.19 or Pseudomonas_E_iridis_S35_bc30__testmultiplegenomes.RAST.CDS.2217) or Pseudomonas_E_iridis_S35_bc30__testmultiplegenomes.RAST.CDS.1534 or Pseudomonas_E_iridis_S35_bc30__testmultiplegenomes.RAST.CDS.4357 | -
5-Methylcytosine aminohydrolase | H2O + H+ + 5-Methylcytosine => NH3 + Thymine | cytosol_0 | 3.5.4.1 | Pseudomonas_E_iridis_S35_bc30__testmultiplegenomes.RAST.CDS.1793 | -
P1 P4 bis5 uridyl tetraphosphate uridylohydrolase | H2O + UppppU => UTP + H+ + UMP | cytosol_0 | 3.6.1.17 | Pseudomonas_E_iridis_S35_bc30__testmultiplegenomes.RAST.CDS.375 | -
UDP phosphohydrolase | H2O + UDP => Phosphate + 2 H+ + UMP | cytosol_0 | 3.6.1.5, 3.6.1.6 | Pseudomonas_E_iridis_S35_bc30__testmultiplegenomes.RAST.CDS.5197 | -
hydrogen carbonate L glutamine amido ligase ADP forming carbamate phosphorylating | H2O + 2 ATP + L-Glutamine + H2CO3 => 2 ADP + Phosphate + L-Glutamate + 2 H+ + Carbamoylphosphate | cytosol_0 | 6.3.5.5 | Pseudomonas_E_iridis_S35_bc30__testmultiplegenomes.RAST.CDS.4738 and Pseudomonas_E_iridis_S35_bc30__testmultiplegenomes.RAST.CDS.4737 | -
Carbamoyl-phosphate:L-aspartate carbamoyltransferase | L-Aspartate + Carbamoylphosphate => Phosphate + H+ + N-Carbamoyl-L-aspartate | cytosol_0 | 2.1.3.2 | Pseudomonas_E_iridis_S35_bc30__testmultiplegenomes.RAST.CDS.162 | -
5,6-Dihydrouracil amidohydrolase | H2O + Hydrouracil => H+ + 3-Ureidopropanoate | cytosol_0 | 3.5.2.2 | Pseudomonas_E_iridis_S35_bc30__testmultiplegenomes.RAST.CDS.3161 | -
N-Carbamoyl-beta-alanine amidohydrolase | H2O + 2 H+ + 3-Ureidopropanoate => CO2 + NH3 + beta-Alanine | cytosol_0 | 3.5.1.6 | Pseudomonas_E_iridis_S35_bc30__testmultiplegenomes.RAST.CDS.3159 | -
Cytidine 5 monophosphate phosphoribohydrolase | H2O + CMP <=> ribose-5-phosphate + Cytosine | cytosol_0 | 3.2.2.10 | Pseudomonas_E_iridis_S35_bc30__testmultiplegenomes.RAST.CDS.2169 | -
Cytosine aminohydrolase | H2O + H+ + Cytosine => NH3 + Uracil | cytosol_0 | 3.5.4.1 | Pseudomonas_E_iridis_S35_bc30__testmultiplegenomes.RAST.CDS.1793 | -
5,6-Dihydrothymine amidohydrolase | H2O + Dihydrothymine => H+ + 3-Ureidoisobutyrate | cytosol_0 | 3.5.2.2 | Pseudomonas_E_iridis_S35_bc30__testmultiplegenomes.RAST.CDS.3161 | -
3-Ureidoisobutyrate amidohydrolase | H2O + 2 H+ + 3-Ureidoisobutyrate => CO2 + NH3 + 3-Aminoisobutanoate | cytosol_0 | 3.5.1.6 | Pseudomonas_E_iridis_S35_bc30__testmultiplegenomes.RAST.CDS.3159 | -